metaCyc (sthiele/pyasp): 4-toluenecarboxylate degradation
Organism: an organism or community that the file does not name
3 reactions.
The model file names no subsystems; reactions are grouped by the subsystem or pathway that their identifiers have in BiGG, VMH, KEGG or MetaCyc, so a group may be only a fragment of its pathway.

1. COLCYD-RXN
   4-carboxybenzyl alcohol: C8H7O3 + NAD+: C21H26N7O14P2 <-> H+: H + 4-carboxybenzaldehyde: C8H5O3 + NADH: C21H27N7O14P2  (CCO-CYTOSOL)

2. TCCOL-RXN
   H+: H + 4-toluenecarboxylate: C8H7O2 + oxygen: O2 + NADH: C21H27N7O14P2 <-> 4-carboxybenzyl alcohol: C8H7O3 + H2O: H2O + NAD+: C21H26N7O14P2  (CCO-CYTOSOL)

3. CYDTER-RXN
   4-carboxybenzaldehyde: C8H5O3 + NAD+: C21H26N7O14P2 + H2O: H2O <-> 2 H+: H + terephthalate: C8H4O4 + NADH: C21H27N7O14P2  (CCO-CYTOSOL)